AGORA 1.03 Prevotella timonensis 4401737 = DSM 22865 = JCM 15640: Citric acid cycle
Organism: Prevotella timonensis 4401737 = DSM 22865 = JCM 15640
12 reactions and 10 genes.

- ATP + Bicarbonate + pyruvate => ADP + proton + Oxaloacetate + hydrogenphosphate in the cytosol. pyruvate carboxylase (EC 6.4.1.1), encoded by g.207241.CDS.2036.
- (S)-malate(2-) + Nicotinamide adenine dinucleotide <=> proton + Nicotinamide adenine dinucleotide - reduced + Oxaloacetate in the cytosol. Malate Dehydrogenase (EC 1.1.1.299, 1.1.1.37), encoded by g.207241.CDS.2094 or g.207241.CDS.2094.
- ATP + Oxaloacetate <=> ADP + carbon dioxide + Phosphoenolpyruvate in the cytosol. phosphoenolpyruvate carboxykinase, encoded by g.207241.CDS.1437.
- Flavin adenine dinucleotide reduced + Ubiquinone-8 <=> Flavin adenine dinucleotide oxidized + Ubiquinol-8 in the cytosol. succinate dehyrdogenase, encoded by g.207241.CDS.2376 and g.207241.CDS.2631.
- Fumarate + Menaquinol 8 => Menaquinone 8 + Succinate in the cytosol. fumarate reductase, encoded by g.207241.CDS.2631 or (g.207241.CDS.2631 and g.207241.CDS.2376).
- Flavin adenine dinucleotide oxidized + Succinate <=> Flavin adenine dinucleotide reduced + Fumarate in the cytosol. succinate dehydrogenase (EC 1.3.5.1), encoded by g.207241.CDS.2376 and g.207241.CDS.2631 and unknown gene.
- 2-Demethylmenaquinol 8 + Fumarate => 2-Demethylmenaquinone 8 + Succinate in the cytosol. fumarate reductase (EC 1.3.99.1), encoded by g.207241.CDS.2631 or (g.207241.CDS.2376 and g.207241.CDS.2631).
- Ubiquinone-8 + Succinate => Fumarate + Ubiquinol-8 in the cytosol. succinate dehydrogenase (irreversible), encoded by g.207241.CDS.2631 or (g.207241.CDS.2631 and g.207241.CDS.2376).
- Fumarate + Ubiquinol-8 => Ubiquinone-8 + Succinate in the cytosol. fumarate reductase, no gene assigned.
- ATP + Coenzyme A + Succinate <=> ADP + hydrogenphosphate + Succinyl-CoA in the cytosol. succinyl-CoA synthetase (ADP-forming) (EC 6.2.1.5), encoded by g.207241.CDS.28 and g.207241.CDS.926.
- carbon dioxide + Reduced ferredoxin + Succinyl-CoA <=> 2-Oxoglutarate + Coenzyme A + Oxidized ferredoxin + proton in the cytosol. 2-oxoglutarate synthase (rev), encoded by g.207241.CDS.1029 or g.207241.CDS.1681.
- Fumarate + Water <=> (S)-malate(2-) in the cytosol. Fumarase (EC 4.2.1.2), encoded by g.207241.CDS.405.

Genes: g.207241.CDS.2631, g.207241.CDS.2376, g.207241.CDS.405, g.207241.CDS.2094, g.207241.CDS.1029, g.207241.CDS.1681, g.207241.CDS.2036, g.207241.CDS.1437, g.207241.CDS.28, g.207241.CDS.926